Pyruvate metabolism in an organism or community that the file does not name
Subsystem of JX_bin_16_pep (JianfengLiu1/Biohydrogen_GEMs_iMeta), a genome-scale metabolic model of an organism or community that the file does not name. It holds 5 reactions and 4 genes.
The model file names no subsystems; reactions are grouped by the subsystem or pathway that their identifiers have in BiGG, VMH, KEGG or MetaCyc, so a group may be only a fragment of its pathway.

1. Acetate kinase (ACKr), EC 2.7.2.1, 2.7.2.15
   Acetate + ATP ⇌ Acetyl phosphate + ADP  (cytosol)
   Genes: JX_bin_16_GM000010
   Rhea 11352, 11353; KEGG R00315; MetaNetX MNXR95269

2. Phosphotransacetylase (PTAr), EC 2.3.1.8
   Acetyl-CoA + Phosphate ⇌ Acetyl phosphate + CoA  (cytosol)
   Rhea 19521, 19522; KEGG R00230; MetaNetX MNXR103319

3. 2-alpha-Hydroxyethylthiamine diphosphate lipoamide (ACLS_d)
   Hydroxy ethyl Thiamin diphosphate + Lipoamide ⇌ S-Acetyldihydrolipoamide + Thiamine diphosphate  (cytosol)
   Genes: JX_bin_16_GM000614

4. Sodium transport out via ABC system (NAabcO), EC 3.6.3.15, 3.6.3.7
   ATP [cytosol] + H2O [cytosol] + Sodium [cytosol] → ADP [cytosol] + H+ [cytosol] + Sodium [extracellular space] + Phosphate [cytosol]
   Genes: JX_bin_16_GM000852
   Rhea 14633, 14634; MetaNetX MNXR101802

5. Pyruvate formate lyase (PFL), EC 2.3.1.54
   CoA + Pyruvate → Acetyl-CoA + Formate  (cytosol)
   Genes: JX_bin_16_GM000620
   Rhea 11844, 11845; KEGG R00212; MetaNetX MNXR102514